Rectum.out.p_ctg.gfa.seq.fa.len.circular.fa.160 (ParkinsonLab/ChickenGIT_modeling): pyruvate fermentation to ethanol II
Organism: an organism or community that the file does not name
17 reactions and 3 genes.

- NAD + Ethanol <-> H+ + Acetaldehyde + NADH in the cytosol. Ethanol:NAD+ oxidoreductase (EC 1.1.1.1), encoded by Rectum_out_p_ctg_gfa_seq_fa_len_circular_920247_917671.
- NAD + Glycerol <-> H+ + NADH + D-Glyceraldehyde in the cytosol. Glycerol:NAD+ oxidoreductase (EC 1.1.1.1), encoded by Rectum_out_p_ctg_gfa_seq_fa_len_circular_920247_917671 or Rectum_out_p_ctg_gfa_seq_fa_len_circular_946589_945759.
- NAD + Retinol <-> H+ + NADH + Retinal in the cytosol. Retinol:NAD+ oxidoreductase (EC 1.1.1.1), encoded by Rectum_out_p_ctg_gfa_seq_fa_len_circular_920247_917671.
- H+ + NADH + Propanal <-> NAD + Optal in the cytosol. Propane-1,3-diol:NAD+ 1-oxidoreductase (EC 1.1.1.1), encoded by Rectum_out_p_ctg_gfa_seq_fa_len_circular_843_2000 or Rectum_out_p_ctg_gfa_seq_fa_len_circular_920247_917671.
- NAD + 2-phenylethanol <-> H+ + NADH + alpha-Tolualdehyde in the cytosol. Phenylethylalcohol:NAD+ oxidoreductase (EC 1.1.1.1), encoded by Rectum_out_p_ctg_gfa_seq_fa_len_circular_920247_917671.
- NAD + Tyrosol <-> H+ + NADH + 4-Hydroxyphenylacetaldehyde in the cytosol. 4-Hydroxyphenylethanol:NAD+ oxidoreductase (EC 1.1.1.1), encoded by Rectum_out_p_ctg_gfa_seq_fa_len_circular_920247_917671.
- NAD + 5beta-Cholestane-3alpha,7alpha,26-triol <-> H+ + NADH + 3alpha,7alpha-Dihydroxy-5beta-cholestan-26-al in the cytosol. rxn03282 (EC 1.1.1.1), encoded by Rectum_out_p_ctg_gfa_seq_fa_len_circular_920247_917671.
- NAD + 3,4-Dihydroxyphenylethyleneglycol <-> H+ + NADH + 3,4-Dihydroxymandelaldehyde in the cytosol. 3,4-Dihydroxyphenylethyleneglycol:NAD+ oxidoreductase (EC 1.1.1.1), encoded by Rectum_out_p_ctg_gfa_seq_fa_len_circular_920247_917671.
- NAD + Isoamyl alcohol <-> H+ + NADH + 3-Methylbutanal in the cytosol. 3-Methylbutanol:NAD(P) oxidoreductase (EC 1.1.1.1), encoded by Rectum_out_p_ctg_gfa_seq_fa_len_circular_920247_917671.
- NAD + 1-Naphthalenemethanol <-> H+ + NADH + 1-Naphthaldehyde in the cytosol. 1-hydroxymethylnaphthalene:NAD+ oxidoreductase (EC 1.1.1.1), encoded by Rectum_out_p_ctg_gfa_seq_fa_len_circular_920247_917671.
- NAD + (2-Naphthyl)methanol <-> H+ + NADH + 2-Naphthaldehyde in the cytosol. (2-naphthyl)methanol:NAD+ oxidoreductase (EC 1.1.1.1), encoded by Rectum_out_p_ctg_gfa_seq_fa_len_circular_920247_917671.
- H+ + NADH + Chloral hydrate -> H2O + NAD + Trichloroethanol in the cytosol. Trichloroethanol:NAD+ oxidoreductase (EC 1.1.1.1), encoded by Rectum_out_p_ctg_gfa_seq_fa_len_circular_920247_917671.
- H+ + NADH + Aldophosphamide <-> NAD + Alcophosphamide in the cytosol. alcophosphamide:NAD+ oxidoreductase (EC 1.1.1.1), encoded by Rectum_out_p_ctg_gfa_seq_fa_len_circular_920247_917671.
- NAD + 2-Phenyl-1,3-propanediol monocarbamate <-> H+ + NADH + 3-Carbamoyl-2-phenylpropionaldehyde in the cytosol. 2-phenyl-1,3-propanediol monocarbamate:NAD+ oxidoreductase (EC 1.1.1.1), encoded by Rectum_out_p_ctg_gfa_seq_fa_len_circular_920247_917671.
- NAD + 4-Hydroxy-5-phenyltetrahydro-1,3-oxazin-2-one <-> H+ + NADH + 5-Phenyl-1,3-oxazinane-2,4-dione in the cytosol. 4-hydroxy-5-phenyltetrahydro-1,3-oxazin-2-one:NAD+ oxidoreductase (EC 1.1.1.1), encoded by Rectum_out_p_ctg_gfa_seq_fa_len_circular_920247_917671.
- NAD + trans-3-Chloro-2-propene-1-ol <-> H+ + NADH + 3-Chloroallyl aldehyde in the cytosol. trans-3-Chloro-2-propene-1-ol:NAD+ oxidoreductase (EC 1.1.1.1), encoded by Rectum_out_p_ctg_gfa_seq_fa_len_circular_920247_917671.
- NAD + cis-3-Chloro-2-propene-1-ol <-> H+ + NADH + cis-3-Chloroallyl aldehyde in the cytosol. cis-3-Chloro-2-propene-1-ol:NAD+ oxidoreductase (EC 1.1.1.1), encoded by Rectum_out_p_ctg_gfa_seq_fa_len_circular_920247_917671.

Genes: Rectum_out_p_ctg_gfa_seq_fa_len_circular_920247_917671, Rectum_out_p_ctg_gfa_seq_fa_len_circular_946589_945759, Rectum_out_p_ctg_gfa_seq_fa_len_circular_843_2000